One subsystem of acaldus (SophiaSantos/DesignOptimizationMicrobialCommunities), a genome-scale metabolic model of an organism or community that the file does not name: 3 reactions.
The model file names no subsystems; reactions are grouped by the subsystem or pathway that their identifiers have in BiGG, VMH, KEGG or MetaCyc, so a group may be only a fragment of its pathway.

1. L-Glutamate <=> D-Glutamate
   L-Glutamate <-> D-Glutamate  (cytoplasmic)

2. ATP + UDP-N-acetylmuramoyl-L-alanine + D-Glutamate => ADP + Orthophosphate + UDP-N-acetylmuramoyl-L-alanyl-D-glutamate
   D-Glutamate + ATP + UDP-N-acetylmuramoyl-L-alanine -> ADP + UDP-N-acetylmuramoyl-L-alanyl-D-glutamate + Orthophosphate  (cytoplasmic)

3. ATP + UDP-N-acetylmuramate + L-Alanine => ADP + Orthophosphate + UDP-N-acetylmuramoyl-L-alanine
   L-Alanine + ATP + UDP-N-acetylmuramate -> ADP + Orthophosphate + UDP-N-acetylmuramoyl-L-alanine  (cytoplasmic)

Subsystem: D-Glutamine and D-glutamate metabolism